bin79.mdl (vicru93/Community-scale-metabolic-modelling-in-AD): Vitamin B6 metabolism
Organism: an organism or community that the file does not name
5 reactions and 4 genes.
The model file names no subsystems; reactions are grouped by the subsystem or pathway that their identifiers have in BiGG, VMH, KEGG or MetaCyc, so a group may be only a fragment of its pathway.

reaction | equation | compartment | EC | gene rule | PMID
ATP:pyridoxal 5'-phosphotransferase | ATP + Pyridoxal → ADP + Pyridoxal phosphate + H+ | cytosol | 2.7.1.35 | bin79.fa_assembly.RAST.CDS.1654_mRNA and bin79.fa_assembly.RAST.CDS.1654 | -
ATP:pyridoxine 5'-phosphotransferase | ATP + Pyridoxol → ADP + H+ + Pyridoxine phosphate | cytosol | 2.7.1.-, 2.7.1.35 | bin79.fa_assembly.RAST.CDS.1654_mRNA and bin79.fa_assembly.RAST.CDS.1654 | -
ATP:pyridoxal 5'-phosphotransferase | ATP + PM → ADP + H+ + Pyridoxamine phosphate | cytosol | 2.7.1.35 | bin79.fa_assembly.RAST.CDS.1654_mRNA and bin79.fa_assembly.RAST.CDS.1654 | -
O-Phospho-4-hydroxy-L-threonine:2-oxoglutarate aminotransferase | 2-Oxoglutarate + 4-(Phosphonooxy)-threonine ⇌ L-Glutamate + 2-Oxo-3-hydroxy-4-phosphobutanoate | cytosol | 2.6.1.52 | bin79.fa_assembly.RAST.CDS.1794 and bin79.fa_assembly.RAST.CDS.1794_mRNA | -
Pyridoxal 5-phosphate synthase | L-Glutamine + Glyceraldehyde3-phosphate + D-Ribulose5-phosphate → 3 H2O + Phosphate + Pyridoxal phosphate + L-Glutamate + H+ | cytosol | - | - | -

Genes: bin79.fa_assembly.RAST.CDS.1654_mRNA, bin79.fa_assembly.RAST.CDS.1654, bin79.fa_assembly.RAST.CDS.1794, bin79.fa_assembly.RAST.CDS.1794_mRNA